Methane metabolism - Staphylococcus aureus subsp. aureus N315 (MRSA/VSSA)
KEGG pathway sau00680
Organism: Staphylococcus aureus subsp. aureus N315 (MRSA/VSSA) (Prokaryotes > Bacteria > Bacilli > Staphylococcus)
Projected from a reference pathway through KEGG orthologs, so not all of it need apply to this organism.
Class: Metabolism > Energy metabolism

Methane is metabolized principally by methanotrophs and methanogens in the global carbon cycle. Methanotrophs consume methane as the only source of carbon, while methanogens produce methane as a metabolic byproduct. Methylotrophs, which are microorganisms that can obtain energy for growth by oxidizing one-carbon compounds, such as methanol and methane, are situated between methanotrophs and methanogens. Methanogens can obtain energy for growth by converting a limited number of substrates to methane under anaerobic conditions. Three types of methanogenic pathways are known: CO2 to methane, methanol to methane, and acetate to methane. Methanogens use 2-mercaptoethanesulfonate (CoM; coenzyme M) as the terminal methyl carrier in methanogenesis and have four enzymes for CoM biosynthesis. Coenzyme B-Coenzyme M heterodisulfide reductase (Hdr), requiring for the final reaction steps of methanogenic pathway, is divided into two types: cytoplasmic HdrABC in most methanogens and membrane-bound HdrED in Methanosarcina species. In methanotrophs and methyltrophs methane is oxidized to form formaldehyde, which is at the diverging point for further oxidation to CO2 for energy source and assimilation for biosynthesis. There are three pathways that convert formaldehyde to C2 or C3 compounds: serine pathway, ribulose monophosphate pathway, and xylulose monophosphate pathway. The first two pathways are found in prokaryotes and the third is found in yeast. As a special case of methylotrophs, various amines can be used as carbon sources in trimethylamine metabolism.

Formaldehyde assimilation, ribulose monophosphate pathway (module M00345, complete in this genome):
1. D-Ribulose 5-phosphate + Formaldehyde <=> D-arabino-Hex-3-ulose 6-phosphate (R05338, EC 4.1.2.43). Catalysed by 3-hexulose-6-phosphate synthase: ORFID:SA0528 (SA0528).
2. D-arabino-Hex-3-ulose 6-phosphate <=> D-Fructose 6-phosphate (R05339, EC 5.3.1.27). Catalysed by 6-phospho-3-hexuloisomerase: SA0529.
3. D-Fructose 6-phosphate => D-Fructose 1,6-bisphosphate. ATP + D-Fructose 6-phosphate <=> ADP + D-Fructose 1,6-bisphosphate (R00756, EC 2.7.1.11). Catalysed by 6-phosphofructokinase 1: pfk (SA1521).
4. D-Fructose 1,6-bisphosphate <=> D-Glyceraldehyde 3-phosphate. D-Fructose 1,6-bisphosphate <=> Glycerone phosphate + D-Glyceraldehyde 3-phosphate (R01068, EC 4.1.2.13). Catalysed by fructose-bisphosphate aldolase, class I: ORFID:SA2399 (SA2399); fructose-bisphosphate aldolase, class II: fbaA (SA1927).

Further reactions:
Glycine => L-Serine. 5,10-Methylenetetrahydrofolate + Glycine + H2O <=> Tetrahydrofolate + L-Serine (R00945, EC 2.1.2.1). Catalysed by glycine hydroxymethyltransferase: glyA (SA1915).
2-Phospho-D-glycerate <=> Phosphoenolpyruvate. 2-Phospho-D-glycerate <=> Phosphoenolpyruvate + H2O (R00658, EC 4.2.1.11). Catalysed by enolase 1/2/3: eno (SA0731).
Acetate <=> Acetyl phosphate. ATP + Acetate <=> ADP + Acetyl phosphate (R00315, EC 2.7.2.1). Catalysed by acetate kinase: ackA (SA1533).
Acetyl phosphate <=> Acetyl-CoA. Acetyl-CoA + Orthophosphate <=> CoA + Acetyl phosphate (R00230, EC 2.3.1.8). Catalysed by phosphate acetyltransferase: pta (SA0545).
Acetate <=> Acetyl-CoA. ATP + Acetate + CoA <=> AMP + Diphosphate + Acetyl-CoA (R00235, EC 6.2.1.1). Catalysed by acetyl-CoA synthetase: acsA (SA1554), SA2402.
D-Fructose 1,6-bisphosphate => D-Fructose 6-phosphate. D-Fructose 1,6-bisphosphate + H2O <=> D-Fructose 6-phosphate + Orthophosphate (R00762, EC 3.1.3.11). Catalysed by fructose-1,6-bisphosphatase III: fbp (SA2304).
3-Phospho-D-glycerate => 3-Phosphonooxypyruvate. 3-Phospho-D-glycerate + NAD+ <=> 3-Phosphonooxypyruvate + NADH + H+ (R01513, EC 1.1.1.95). Catalysed by D-3-phosphoglycerate dehydrogenase / 2-oxoglutarate reductase: serA (SA1545).
L-Serine => 5,10-Methylenetetrahydromethanopterin. L-Serine + 5,6,7,8-Tetrahydromethanopterin <=> 5,10-Methylenetetrahydromethanopterin + Glycine + H2O (R09099, EC 2.1.2.1). Catalysed by glycine hydroxymethyltransferase: glyA.
2-Phospho-D-glycerate <=> 3-Phospho-D-glycerate (R01518, EC 5.4.2.11, 5.4.2.12). Catalysed by 2,3-bisphosphoglycerate-dependent phosphoglycerate mutase: ORFID:SA0361 (SA0361), ORFID:SA2204 (SA2204); 2,3-bisphosphoglycerate-independent phosphoglycerate mutase: pgm (SA0730).
Formate => CO2. Formate + NAD+ <=> H+ + CO2 + NADH (R00519, EC 1.17.1.9). Catalysed by formate dehydrogenase: fdh (SA0171); formate dehydrogenase major subunit: ORFID:SA2102 (SA2102).

Compounds on the reference map, across all species:
CO2; Pyruvate; Acetyl-CoA; Acetate; Oxaloacetate; Glycine; Glyoxylate; Formate; L-Serine; Formaldehyde; Phosphoenolpyruvate; L-Tyrosine; D-Fructose 6-phosphate; Tetrahydrofolate; Glycerone phosphate; D-Glyceraldehyde 3-phosphate; Methanol; 5,10-Methylenetetrahydrofolate; (S)-Malate; Hydroxypyruvate; Glycerone; 3-Phospho-D-glycerate; D-Ribulose 5-phosphate; Methylamine; Acetyl phosphate; D-Xylulose 5-phosphate; CO; D-Glycerate; 2-Oxoadipate; D-Fructose 1,6-bisphosphate; Tyramine; Dimethylamine; Trimethylamine; Sulfoacetaldehyde; 2-Phospho-D-glycerate; Methanofuran; Coenzyme F420; Formylmethanofuran; O-Phospho-L-serine; S-Formylglutathione; N-Methyl-L-glutamate; Reduced coenzyme F420; Trimethylamine N-oxide; 5,6,7,8-Tetrahydromethanopterin; 5-Formyl-5,6,7,8-tetrahydromethanopterin; Methane; 3-Phosphonooxypyruvate; Coenzyme M; 2-(Methylthio)ethanesulfonate; 5,10-Methenyltetrahydromethanopterin; L-Malyl-CoA; 5,10-Methylenetetrahydromethanopterin; 5-Methyl-5,6,7,8-tetrahydromethanopterin; Coenzyme B; 5-Amino-6-(1-D-ribitylamino)uracil; Coenzyme M 7-mercaptoheptanoylthreonine-phosphate heterodisulfide; 3-Sulfopyruvate; D-arabino-Hex-3-ulose 6-phosphate; (2R)-O-Phospho-3-sulfolactate; (2R)-3-Sulfolactate; S-(Hydroxymethyl)glutathione; (R)-(Homo)2-citrate; 2-Oxopimelate; 2-Oxosuberate; 7-Oxoheptanoic acid; 7-Mercaptoheptanoic acid; 7-Mercaptoheptanoylthreonine; (-)-threo-Iso(homo)2-citrate; (R)-(Homo)3-citrate; (-)-threo-Iso(homo)3-citrate; 5-Methyl-H4SPT; Tetrahydrosarcinapterin; Coenzyme F420-3; Coenzyme F420-1; Coenzyme F420-0; 7,8-Didemethyl-8-hydroxy-5-deazariboflavin; (2S)-Lactyl-2-diphospho-5'-guanosine; (2S)-2-Phospholactate; cis-(Homo)2-aconitate; cis-(Homo)3-aconitate; gamma-Glutamyltyramine; (5-Formylfuran-3-yl)methyl phosphate; [5-(Aminomethyl)furan-3-yl]methyl phosphate; [5-(Aminomethyl)furan-3-yl]methyl diphosphate; (4-{4-[2-(gamma-L-Glutamylamino)ethyl]phenoxymethyl}furan-2-yl)methanamine; 5-Amino-5-(4-hydroxybenzyl)-6-(D-ribitylimino)-5,6-dihydrouracil; Dehydro coenzyme F420-0; Enolpyruvoyl-2-diphospho-5'-guanosine

Modules complete in this genome:
Formaldehyde assimilation, ribulose monophosphate pathway (M00345)

Related pathways:
Glycolysis / Gluconeogenesis; Pentose phosphate pathway; Glycine, serine and threonine metabolism; Lysine biosynthesis; Glyoxylate and dicarboxylate metabolism; Other carbon fixation pathways; Riboflavin metabolism; Folate biosynthesis; Nitrogen metabolism; Sulfur metabolism

References:
Graham DE et al. Identification of coenzyme M biosynthetic phosphosulfolactate synthase: a new family of sulfonate-biosynthesizing enzymes. J Biol Chem 277:13421-9 (2002) doi:10.1074/jbc.M201011200
Deppenmeier U. The membrane-bound electron transport system of Methanosarcina species. J Bioenerg Biomembr 36:55-64 (2004) doi:10.1023/B:JOBB.0000019598.64642.97
Hallam SJ et al. Reverse methanogenesis: testing the hypothesis with environmental genomics. Science 305:1457-62 (2004) doi:10.1126/science.1100025
Welander PV and Metcalf WW. Loss of the mtr operon in Methanosarcina blocks growth on methanol, but not methanogenesis, and reveals an unknown methanogenic pathway. Proc Natl Acad Sci U S A 102:10664-9 (2005) doi:10.1073/pnas.0502623102
Yurimoto H et al. Assimilation, dissimilation, and detoxification of formaldehyde, a central metabolic intermediate of methylotrophic metabolism. Chem Rec 5:367-75 (2005) doi:10.1002/tcr.20056
Fricke WF et al. The genome sequence of Methanosphaera stadtmanae reveals why this human intestinal archaeon is restricted to methanol and H2 for methane formation and ATP synthesis. J Bacteriol 188:642-58 (2006) doi:10.1128/JB.188.2.642-658.2006
Kato N et al. The physiological role of the ribulose monophosphate pathway in bacteria and archaea. Biosci Biotechnol Biochem 70:10-21 (2006) doi:10.1271/bbb.70.10
Thauer RK et al. Methanogenic archaea: ecologically relevant differences in energy conservation. Nat Rev Microbiol 6:579-91 (2008) doi:10.1038/nrmicro1931
Liffourrena AS et al. Pseudomonas putida A ATCC 12633 oxidizes trimethylamine aerobically via two different pathways. Arch Microbiol 192:471-6 (2010) doi:10.1007/s00203-010-0577-5
